Path2Models BMID000000140429: Folate biosynthesis
Organism: Streptococcus pneumoniae (strain Hungary19A-6)
22 reactions and 17 genes.
The model assigns no subsystems; reactions are grouped by the KEGG pathway of their KEGG reaction, so a group may be only a fragment of its pathway. Arrows are two-way because the pipeline did not curate directions.

reaction | equation | compartment | EC | gene rule | PMID
dihydrofolate:NAD+ oxidoreductase | H(+) + NADH(2-) + folate <-> dihydrofolate(2-) + NAD(+) | intracellular | 1.5.1.3 | SPH_1685 | -
5,6,7,8-tetrahydrofolate:NAD+ oxidoreductase | H(+) + NADH(2-) + dihydrofolate(2-) <-> (6S)-5,6,7,8-tetrahydrofolate + NAD(+) | intracellular | 1.5.1.3 | SPH_1685 | -
5,6,7,8-tetrahydrofolate:NAD+ oxidoreductase | 2 H(+) + 2 NADH(2-) + folate <-> (6S)-5,6,7,8-tetrahydrofolate + 2 NAD(+) | intracellular | 1.5.1.3 | SPH_1685 | -
5,6,7,8-tetrahydrofolate:NADP+ oxidoreductase | H(+) + dihydrofolate(2-) + NADPH <-> NADP(+) + (6S)-5,6,7,8-tetrahydrofolate | intracellular | 1.5.1.3 | SPH_1685 or MetaCyc_GHY0_1654_MONOMER | -
dihydrofolate:NADP+ oxidoreductase | H(+) + NADPH + folate <-> dihydrofolate(2-) + NADP(+) | intracellular | 1.5.1.3 | SPH_1685 | -
7,8-dihydropteroate:L-glutamate ligase (ADP-forming) | H(+) + dihydrofolate(2-) + ADP + phosphate <-> ATP + L-glutamate + 7,8-dihydropteroate | intracellular | 6.3.2.12, 6.3.2.17 | SPH_0313 or SPH_0407 or MetaCyc_GHY0_400_MONOMER | -
2-amino-4-hydroxy-6-hydroxymethyl-7,8-dihydropteridine-diphosphate:4-aminobenzoate 2-amino-4-hydroxydihydropteridine-6-methenyltransferase | 2-Amino-4-hydroxy-6-hydroxymethyl-7,8-dihydropteridine diphosphate + 4-aminobenzoate <-> diphosphate(3-) + 7,8-dihydropteroate | intracellular | 2.5.1.15 | SPH_0406 or MetaCyc_GHY0_399_MONOMER | -
2-amino-4-hydroxy-6-hydroxymethyl-7,8-dihydropteridine:4-aminobenzoate 2-amino-4-hydroxydihydropteridine-6-methenyltransferase | H2O + 7,8-dihydropteroate <-> 4-aminobenzoate + 2-amino-6-(hydroxymethyl)-7,8-dihydropteridin-4-ol | intracellular | 2.5.1.15 | SPH_0406 | -
ATP:2-amino-4-hydroxy-6-hydroxymethyl-7,8-dihydropteridine 6'-pyrophosphotransferase | H(+) + 2-Amino-4-hydroxy-6-hydroxymethyl-7,8-dihydropteridine diphosphate + AMP <-> ATP + 2-amino-6-(hydroxymethyl)-7,8-dihydropteridin-4-ol | intracellular | 2.7.6.3 | SPH_0409 or MetaCyc_GHY0_402_MONOMER | -
2-amino-4-hydroxy-6-(D-erythro-1,2,3-trihydroxypropyl)-7,8-dihydropteridine glycolaldehyde-lyase | 7,8-dihydroneopterin <-> glycolaldehyde + 2-amino-6-(hydroxymethyl)-7,8-dihydropteridin-4-ol | intracellular | 4.1.2.25 | SPH_0409 or MetaCyc_GHY0_402_MONOMER | -
4-amino-4-deoxychorismate pyruvate-lyase | H(+) + pyruvate + 4-aminobenzoate <-> 4-amino-4-deoxychorismate(1-) | intracellular | 4.1.3.38 | SPH_0760 or MetaCyc_GHY0_1601_MONOMER | -
chorismate:L-glutamine aminotransferase | chorismate(2-) + L-glutamine zwitterion <-> 4-amino-4-deoxychorismate(1-) + L-glutamate | intracellular | 2.6.1.85 | SPH_0760 or MetaCyc_GHY0_1554_MONOMER or MetaCyc_GHY0_2222_MONOMER or MetaCyc_GHY0_1905_MONOMER | -
Tetrahydrofolyl-[Glu](n):L-glutamate gamma-ligase (ADP-forming) | Tetrahydrofolyl-[Glu](n) + ATP + L-glutamate <-> Tetrahydrofolyl-[Glu](n) + ADP + phosphate | intracellular | 6.3.2.17 | SPH_0313 or SPH_0407 | -
Tetrahydrofolate:L-glutamate gamma-ligase (ADP-forming) | ATP + (6S)-5,6,7,8-tetrahydrofolate + L-glutamate <-> a tetrahydrofolate-glutamate + ADP + phosphate | intracellular | 6.3.2.17 | SPH_0313 or SPH_0407 | -
R04638 | H2O + 7,8-dihydroneopterin 3'-triphosphate(4-) <-> H(+) + diphosphate(3-) + 7,8-dihydroneopterin 3'-phosphate(2-) | intracellular | 3.6.1.-, 3.6.1.n4 | - | -
R04621 | phosphate + 7,8-dihydroneopterin <-> 7,8-dihydroneopterin 3'-phosphate(2-) + H2O | intracellular | 3.6.1.- | - | -
5,6,7,8-tetrahydrofolate:NADP+ oxidoreductase | 2 H(+) + 2 NADPH + folate <-> 2 NADP(+) + (6S)-5,6,7,8-tetrahydrofolate | intracellular | 1.5.1.3 | SPH_1685 | -
7-aminomethyl-7-carbaguanine:NADP+ oxidoreductase | 3 H(+) + 7-cyano-7-deazaguanine + 2 NADPH <-> 7-ammoniomethyl-7-deazaguanine + 2 NADP(+) | intracellular | 1.7.1.13 | SPH_1892 or MetaCyc_GHY0_1859_MONOMER | -
2-Amino-4-hydroxy-6-(erythro-1,2,3-trihydroxypropyl) dihydropteridine triphosphate hydrolase | H(+) + H2O + 7,8-dihydroneopterin 3'-triphosphate(4-) <-> 2,5-Diamino-6-(5'-triphosphoryl-3',4'-trihydroxy-2'-oxopentyl)- amino-4-oxopyrimidine | intracellular | 3.5.4.16 | SPH_0408 | -
2,5-Diaminopyrimidine nucleoside triphosphate mutase | H(+) + triaminopyrimidine triphosphate <-> 2,5-Diamino-6-(5'-triphosphoryl-3',4'-trihydroxy-2'-oxopentyl)- amino-4-oxopyrimidine | intracellular | 3.5.4.16 | SPH_0408 | -
GTP 8,9-hydrolase | H(+) + H2O + GTP <-> Formamidopyrimidine nucleoside triphosphate | intracellular | 3.5.4.16 | SPH_0408 | -
formamidopyrimidine nucleoside triphosphate amidohydrolase | H2O + Formamidopyrimidine nucleoside triphosphate <-> 2 H(+) + formate + triaminopyrimidine triphosphate | intracellular | 3.5.4.16 | SPH_0408 | -